Exchange/demand reaction in an organism or community that the file does not name
Subsystem of MegaModel for ASV00136;seqs=217325;samples=295 from 1 members (ModelSEED/MicrobiomeNotebooks), a genome-scale metabolic model of an organism or community that the file does not name. It holds 120 reactions and 106 genes.
The model file names no subsystems; reactions are grouped by the subsystem or pathway that their identifiers have in BiGG, VMH, KEGG or MetaCyc, so a group may be only a fragment of its pathway.

reaction | equation | compartment | EC | gene rule | PMID
Demand for ATP, Cytosolic | ATP + H2O -> ADP + H+ + phosphate | cytosol | - | - | -
DNA replication | -> DNA replication | cytosol | - | (RBATCC27255_RS02090 or RBATCC27255_RS00820) and RBATCC27255_RS09985 and RBATCC27255_RS00790 and unknown gene and RBATCC27255_RS08490 and unknown gene and RBATCC27255_RS09980 and RBATCC27255_RS06720 and RBATCC27255_RS06530 and RBATCC27255_RS00830 and (RBATCC27255_RS01715 or RBATCC27255_RS06635) and unknown gene and RBATCC27255_RS00785 and RBATCC27255_RS02440 and RBATCC27255_RS08515 and unknown gene and RBATCC27255_RS02085 and RBATCC27255_RS04625 and RBATCC27255_RS08355 and RBATCC27255_RS05190 and unknown gene and RBATCC27255_RS08405 and unknown gene | -
Protein biosynthesis | -> Protein biosynthesis | cytosol | - | RBATCC27255_RS03870 and RBATCC27255_RS05200 and RBATCC27255_RS00420 and RBATCC27255_RS09730 and RBATCC27255_RS08475 and RBATCC27255_RS09995 and RBATCC27255_RS06920 and RBATCC27255_RS06520 and RBATCC27255_RS03865 and RBATCC27255_RS00405 and RBATCC27255_RS00500 and RBATCC27255_RS08470 and RBATCC27255_RS04620 and RBATCC27255_RS00410 and RBATCC27255_RS09105 and RBATCC27255_RS03910 and RBATCC27255_RS08550 and RBATCC27255_RS00490 and RBATCC27255_RS00460 and RBATCC27255_RS00725 and unknown gene and RBATCC27255_RS05945 and RBATCC27255_RS00385 and RBATCC27255_RS08635 and (RBATCC27255_RS00335 or RBATCC27255_RS04280) and RBATCC27255_RS00980 and RBATCC27255_RS03890 and RBATCC27255_RS00365 and RBATCC27255_RS04375 and RBATCC27255_RS00415 and RBATCC27255_RS00780 and RBATCC27255_RS09725 and RBATCC27255_RS05280 and RBATCC27255_RS01665 and RBATCC27255_RS03805 and RBATCC27255_RS00360 and RBATCC27255_RS00505 and RBATCC27255_RS04570 and RBATCC27255_RS05860 and RBATCC27255_RS04805 and RBATCC27255_RS00445 and RBATCC27255_RS05270 and RBATCC27255_RS05210 and (RBATCC27255_RS00905 or RBATCC27255_RS03820) and RBATCC27255_RS00900 and RBATCC27255_RS00450 and unknown gene and RBATCC27255_RS09270 and RBATCC27255_RS03860 and RBATCC27255_RS03810 and unknown gene and RBATCC27255_RS05385 and RBATCC27255_RS04575 and RBATCC27255_RS00440 and unknown gene and RBATCC27255_RS00425 and RBATCC27255_RS03815 and RBATCC27255_RS06930 and RBATCC27255_RS00430 and RBATCC27255_RS04630 and RBATCC27255_RS00370 and RBATCC27255_RS00375 and RBATCC27255_RS00400 and RBATCC27255_RS00395 and RBATCC27255_RS00455 and RBATCC27255_RS00985 and RBATCC27255_RS09680 and RBATCC27255_RS08650 and RBATCC27255_RS00655 and RBATCC27255_RS00495 and RBATCC27255_RS00515 and (RBATCC27255_RS08955 or RBATCC27255_RS07395) and RBATCC27255_RS00380 and RBATCC27255_RS00435 and RBATCC27255_RS08555 and RBATCC27255_RS04985 and RBATCC27255_RS00390 | -
RNA transcription | -> RNA transcription | cytosol | - | RBATCC27255_RS00545 and RBATCC27255_RS01400 and RBATCC27255_RS05185 and RBATCC27255_RS00775 and unknown gene and RBATCC27255_RS04425 and RBATCC27255_RS07835 and RBATCC27255_RS08505 and RBATCC27255_RS08845 and RBATCC27255_RS00510 and RBATCC27255_RS02265 and unknown gene and RBATCC27255_RS01405 | -
Boundary reactions, cytosol, leaves the system: 4-Hydroxy-benzyl alcohol; 5-deoxyribose; Biotin; KDO(2)-lipid IV(A) with laurate; teichuronic acid (GlcA + GalNac, 45 repeating unit).
Boundary reactions, cytosol, both ways: 4,5-dihydroxy-2,3-pentanedione; Produced biomass; Peptidoglycan polymer (n-1 subunits).
Boundary reactions, extracellular space, both ways: meso-2,6-Diaminoheptanedioate; 2-methylbutyrate; 4-hydroxybenzoate; Acetate; Acetaldehyde; N-acetyl-D-glucosamine; Adenosylcobalamin; L-alanine; L-alanyl-L-aspartate; L-alanyl-L-glutamine; L-alanyl-L-glutamate; L-alanylglycine; L-alanyl-L-histidine; L-alanyl-L-leucine; L-alanyl-L-threonine; Amylopectin, 900 repeat units; amylose (n=300 repeat units, alpha-1,4-glc); L-arabinose; Arbutin; Biotin; calcium(2+); Cob(I)alamin; Cadmium; L-cysteinylglycine; Chloride; Carbon dioxide; Co2+; Cu2+; L-cysteine; Dextrin; Ethanol; Fe2+; Fe3+; Folate; Formate; D-Fructose; Fumarate; D-Galactose; galactitol; D-Glucosamine; D-glucose; L-glutamate; Glycyl-L-asparagine; Glycyl-L-aspartate; Gly-Cys; Glycyl-L-glutamine; Glycyl-L-glutamate; Glycylleucine; Glycyl-L-methionine; Glycylphenylalanine; Glycylproline; Glycyl-L-tyrosine; proton; Hydrogen; Water; Bicarbonate; Hg2+; Hypoxanthine; L-isoleucine; potassium; L-lactate; L-leucine; Maltose; Maltohexaose; maltotriose; D-Mannose; Melibiose; L-methionine; L-methionyl-L-alanine; magnesium; Mn2+; D-Mannitol; Menaquinone 7; Sodium; Ammonium; O2; octadecanoate (n-C18:0); Lead; L-phenylalanine; Protoheme; hydrogenphosphate; (R)-Pantothenate; L-proline; Putrescine; pullulan (n=1200 repeat units, alpha-1,4 and alph-1,6 bounds); Pyridoxamine; Pyridoxal; Pyridoxine; Riboflavin; Salicin; D-glucitol; L-serine; Siroheme; sulfate; Spermidine; Resistant starch; starch, structure 1 (1,6-{7[1,4-Glc], 4[1,4-Glc]}); starch, structure 2 (1,6-{2[1,4-Glc], [1,4-Glc]}); Succinate; Sucrose; Thiamin; Thymidine; Trehalose; thiosulfate(2-); L-tyrosine; uracil; L-valine; Zinc.

Genes: RBATCC27255_RS02090, RBATCC27255_RS00820, RBATCC27255_RS09985, RBATCC27255_RS00790, RBATCC27255_RS08490, RBATCC27255_RS09980, RBATCC27255_RS06720, RBATCC27255_RS06530, RBATCC27255_RS00830, RBATCC27255_RS01715, RBATCC27255_RS06635, RBATCC27255_RS00785, RBATCC27255_RS02440, RBATCC27255_RS08515, RBATCC27255_RS02085, RBATCC27255_RS04625, RBATCC27255_RS08355, RBATCC27255_RS05190, RBATCC27255_RS08405, RBATCC27255_RS03870, RBATCC27255_RS05200, RBATCC27255_RS00420, RBATCC27255_RS09730, RBATCC27255_RS08475, RBATCC27255_RS09995, RBATCC27255_RS06920, RBATCC27255_RS06520, RBATCC27255_RS03865, RBATCC27255_RS00405, RBATCC27255_RS00500, RBATCC27255_RS08470, RBATCC27255_RS04620, RBATCC27255_RS00410, RBATCC27255_RS09105, RBATCC27255_RS03910, RBATCC27255_RS08550, RBATCC27255_RS00490, RBATCC27255_RS00460, RBATCC27255_RS00725, RBATCC27255_RS05945, RBATCC27255_RS00385, RBATCC27255_RS08635, RBATCC27255_RS00335, RBATCC27255_RS04280, RBATCC27255_RS00980, RBATCC27255_RS03890, RBATCC27255_RS00365, RBATCC27255_RS04375, RBATCC27255_RS00415, RBATCC27255_RS00780, RBATCC27255_RS09725, RBATCC27255_RS05280, RBATCC27255_RS01665, RBATCC27255_RS03805, RBATCC27255_RS00360, RBATCC27255_RS00505, RBATCC27255_RS04570, RBATCC27255_RS05860, RBATCC27255_RS04805, RBATCC27255_RS00445, RBATCC27255_RS05270, RBATCC27255_RS05210, RBATCC27255_RS00905, RBATCC27255_RS03820, RBATCC27255_RS00900, RBATCC27255_RS00450, RBATCC27255_RS09270, RBATCC27255_RS03860, RBATCC27255_RS03810, RBATCC27255_RS05385, RBATCC27255_RS04575, RBATCC27255_RS00440, RBATCC27255_RS00425, RBATCC27255_RS03815, RBATCC27255_RS06930, RBATCC27255_RS00430, RBATCC27255_RS04630, RBATCC27255_RS00370, RBATCC27255_RS00375, RBATCC27255_RS00400, RBATCC27255_RS00395, RBATCC27255_RS00455, RBATCC27255_RS00985, RBATCC27255_RS09680, RBATCC27255_RS08650, RBATCC27255_RS00655, RBATCC27255_RS00495, RBATCC27255_RS00515, RBATCC27255_RS08955, RBATCC27255_RS07395, RBATCC27255_RS00380, RBATCC27255_RS00435, RBATCC27255_RS08555, RBATCC27255_RS04985, RBATCC27255_RS00390, RBATCC27255_RS00545, RBATCC27255_RS01400, RBATCC27255_RS05185, RBATCC27255_RS00775, RBATCC27255_RS04425, RBATCC27255_RS07835, RBATCC27255_RS08505, RBATCC27255_RS08845, RBATCC27255_RS00510, RBATCC27255_RS02265, RBATCC27255_RS01405